SRR9220435.asm1 (Gibbons-Lab/2021_microbiome_course_data): PEP-dependent transporter
Organism: an organism or community that the file does not name
3 reactions and 2 genes.
The model file names no subsystems; reactions are grouped by the subsystem or pathway that their identifiers have in BiGG, VMH, KEGG or MetaCyc, so a group may be only a fragment of its pathway.

1. FUCpts
   L-fuculose [extracellular space] + Phosphoenolpyruvate [cytosol] → L-Fuculose 1-phosphate [cytosol] + Pyruvate [cytosol]

2. GLCADpts
   Alpha D-glucose [extracellular space] + Phosphoenolpyruvate [cytosol] → Alpha-D-glucose 6 phosphate [cytosol] + Pyruvate [cytosol]
   Genes: k141_154_340

3. D-sorbitol transport via PEP:Pyr PTS
   Phosphoenolpyruvate [cytosol] + D-Sorbitol [extracellular space] → Pyruvate [cytosol] + D-Sorbitol 6-phosphate [cytosol]
   Genes: k141_154_137
   MetaNetX MNXR104290

Genes: k141_154_340, k141_154_137